One subsystem of C_beijerinckii_13821 (DriesClose/Validation-PaRMMoSaHN), a genome-scale metabolic model of an organism or community that the file does not name: 8 reactions and 7 genes.

1. Acetoin:NAD+ oxidoreductase, EC 1.1.1.304
   NAD + ACTN ⇌ H+ + NADH + DTYL  (cytosol)
   Genes: EGBHEG_18890
   KEGG R02343; MetaNetX MNXR107452

2. pyruvate:pyruvate acetaldehydetransferase (decarboxylating), EC 2.2.1.6, 4.1.3.18
   H+ + 2 Pyruvate → CO2 + ALCTT  (cytosol)
   Genes: (EGBHEG_04425 or EGBHEG_04925 or EGBHEG_05630 or EGBHEG_09930 or EGBHEG_23935) and EGBHEG_23960
   KEGG R00006; MetaNetX MNXR106335

3. 2-Acetolactate pyruvate-lyase (carboxylating), EC 2.2.1.6, 4.1.3.18
   ALCTT + TPP ⇌ Pyruvate + 2-Hydroxyethyl-ThPP  (cytosol)
   Genes: (EGBHEG_04425 or EGBHEG_04925 or EGBHEG_05630 or EGBHEG_09930 or EGBHEG_23935) and EGBHEG_23960
   KEGG R03050; MetaNetX MNXR107912

4. pyruvate:thiamin diphosphate acetaldehydetransferase (decarboxylating), EC 2.2.1.6, 4.1.3.18
   H+ + Pyruvate + TPP → CO2 + 2-Hydroxyethyl-ThPP  (cytosol)
   Genes: (EGBHEG_04425 or EGBHEG_04925 or EGBHEG_05630 or EGBHEG_09930 or EGBHEG_23935) and EGBHEG_23960
   KEGG R00014; MetaNetX MNXR102428

5. (S)-2-Aceto-2-hydroxybutanoate pyruvate-lyase (carboxylating), EC 2.2.1.6, 4.1.3.18
   2-Hydroxyethyl-ThPP + 2-Oxobutyrate ⇌ TPP + 2-Aceto-2-hydroxybutanoate  (cytosol)
   Genes: (EGBHEG_04425 or EGBHEG_04925 or EGBHEG_05630 or EGBHEG_09930 or EGBHEG_23935) and EGBHEG_23960

6. (S)-2-Acetolactate pyruvate-lyase (carboxylating), EC 2.2.1.6, 4.1.3.18
   TPP + (2S)-2-hydroxy-2-methyl-3-oxobutanoate ⇌ Pyruvate + 2-Hydroxyethyl-ThPP  (cytosol)
   Genes: (EGBHEG_04425 or EGBHEG_04925 or EGBHEG_05630 or EGBHEG_09930 or EGBHEG_23935) and EGBHEG_23960

7. pyruvate:2-oxobutanoate acetaldehydetransferase (decarboxylating), EC 2.2.1.6, 4.1.3.18
   H+ + Pyruvate + 2-Oxobutyrate → CO2 + 2-Aceto-2-hydroxybutanoate  (cytosol)
   Genes: (EGBHEG_04425 or EGBHEG_04925 or EGBHEG_05630 or EGBHEG_09930 or EGBHEG_23935) and EGBHEG_23960

8. pyruvate:pyruvate acetaldehydetransferase (decarboxylating), EC 2.2.1.6, 4.1.3.18
   H+ + 2 Pyruvate → CO2 + (2S)-2-hydroxy-2-methyl-3-oxobutanoate  (cytosol)
   Genes: (EGBHEG_04425 or EGBHEG_04925 or EGBHEG_05630 or EGBHEG_09930 or EGBHEG_23935) and EGBHEG_23960

Genes: EGBHEG_04425, EGBHEG_04925, EGBHEG_05630, EGBHEG_09930, EGBHEG_23935, EGBHEG_23960, EGBHEG_18890

Subsystem: pyruvate fermentation to (S)-acetoin